Cell Envelope Biosynthesis in Bacillus subtilis subsp subtilis str 168
Subsystem of EMBL GEMs Bacillus subtilis subsp subtilis str 168, a genome-scale metabolic model of Bacillus subtilis subsp subtilis str 168. It holds 99 reactions and 41 genes.
The model file names no subsystems; reactions are grouped by the subsystem or pathway that their identifiers have in BiGG, VMH, KEGG or MetaCyc, so a group may be only a fragment of its pathway.

- Acetoacetyl-ACP + H+ + NADPH <-> (3R)-3-Hydroxyacyl-[acyl-carrier protein] + NADP+ in the cytosol. 3-oxoacyl-[acyl-carrier-protein] reductase (n-C4:0) (EC 1.1.1.100), encoded by NP_389080.1 or NP_389569.2 or NP_389732.1.
- (3R)-3-Hydroxyacyl-[acyl-carrier protein] -> But-2-enoyl-[acyl-carrier protein] + H2O in the cytosol. 3-hydroxyacyl-[acyl-carrier-protein] dehydratase (n-C4:0) (EC 4.2.1.58), no gene assigned.
- But-2-enoyl-[acyl-carrier protein] + H+ + NADH -> Butyryl-ACP (n-C4:0ACP) + NAD+ in the cytosol. Enoyl-[acyl-carrier-protein] reductase (NADH) (n-C4:0) (EC 2.3.1.-), encoded by NP_390557.1.
- Butyryl-ACP (n-C4:0ACP) + H+ + Malonyl-[acyl-carrier protein] -> 3-Oxohexanoyl-[acyl-carrier protein] + Acyl carrier protein + CO2 in the cytosol. 3-oxoacyl-[acyl-carrier-protein] synthase (n-C6:0) (EC 2.3.1.86), encoded by NP_389594.2 or NP_390087.1.
- 3-Oxohexanoyl-[acyl-carrier protein] + H+ + NADPH <-> (R)-3-Hydroxyhexanoyl-[acyl-carrier protein] + NADP+ in the cytosol. 3-oxoacyl-[acyl-carrier-protein] reductase (n-C6:0) (EC 2.3.1.86), encoded by NP_389080.1 or NP_389569.2 or NP_389732.1.
- (R)-3-Hydroxyhexanoyl-[acyl-carrier protein] -> H2O + Trans-Hex-2-enoyl-[acyl-carrier protein] in the cytosol. 3-hydroxyacyl-[acyl-carrier-protein] dehydratase (n-C6:0) (EC 4.2.1.59), no gene assigned.
- H+ + NADH + Trans-Hex-2-enoyl-[acyl-carrier protein] -> Hexanoyl-ACP (n-C6:0ACP) + NAD+ in the cytosol. Enoyl-[acyl-carrier-protein] reductase (NADH) (n-C6:0) (EC 2.3.1.-), encoded by NP_390557.1.
- H+ + Hexanoyl-ACP (n-C6:0ACP) + Malonyl-[acyl-carrier protein] -> 3-Oxooctanoyl-[acyl-carrier protein] + Acyl carrier protein + CO2 in the cytosol. 3-oxoacyl-[acyl-carrier-protein] synthase (n-C8:0) (EC 2.3.1.86), encoded by NP_389594.2 or NP_390087.1.
- 3-Oxooctanoyl-[acyl-carrier protein] + H+ + NADPH <-> (R)-3-Hydroxyoctanoyl-[acyl-carrier protein] + NADP+ in the cytosol. 3-oxoacyl-[acyl-carrier-protein] reductase (n-C8:0) (EC 2.3.1.86), encoded by NP_389080.1 or NP_389569.2 or NP_389732.1.
- (R)-3-Hydroxyoctanoyl-[acyl-carrier protein] -> H2O + Trans-Oct-2-enoyl-[acyl-carrier protein] in the cytosol. 3-hydroxyacyl-[acyl-carrier-protein] dehydratase (n-C8:0) (EC 4.2.1.59), no gene assigned.
- H+ + NADH + Trans-Oct-2-enoyl-[acyl-carrier protein] -> NAD+ + Octanoyl-ACP (n-C8:0ACP) in the cytosol. Enoyl-[acyl-carrier-protein] reductase (NADH) (n-C8:0) (EC 2.3.1.-), encoded by NP_390557.1.
- H+ + Malonyl-[acyl-carrier protein] + Octanoyl-ACP (n-C8:0ACP) -> 3-Oxodecanoyl-[acyl-carrier protein] + Acyl carrier protein + CO2 in the cytosol. 3-oxoacyl-[acyl-carrier-protein] synthase (n-C10:0) (EC 2.3.1.86), encoded by NP_389594.2 or NP_390087.1.
- 3-Oxodecanoyl-[acyl-carrier protein] + H+ + NADPH <-> (R)-3-Hydroxydecanoyl-[acyl-carrier protein] + NADP+ in the cytosol. 3-oxoacyl-[acyl-carrier-protein] reductase (n-C10:0) (EC 2.3.1.86), encoded by NP_389080.1 or NP_389569.2 or NP_389732.1.
- (R)-3-Hydroxydecanoyl-[acyl-carrier protein] -> H2O + Trans-Dec-2-enoyl-[acyl-carrier protein] in the cytosol. 3-hydroxyacyl-[acyl-carrier-protein] dehydratase (n-C10:0) (EC 4.2.1.59), no gene assigned.
- H+ + NADH + Trans-Dec-2-enoyl-[acyl-carrier protein] -> Decanoyl-ACP (n-C10:0ACP) + NAD+ in the cytosol. Enoyl-[acyl-carrier-protein] reductase (NADH) (n-C10:0) (EC 2.3.1.-), encoded by NP_390557.1.
- Decanoyl-ACP (n-C10:0ACP) + H+ + Malonyl-[acyl-carrier protein] -> 3-Oxododecanoyl-[acyl-carrier protein] + Acyl carrier protein + CO2 in the cytosol. 3-oxoacyl-[acyl-carrier-protein] synthase (n-C12:0) (EC 2.3.1.86), encoded by NP_389594.2 or NP_390087.1.
- 3-Oxododecanoyl-[acyl-carrier protein] + H+ + NADPH <-> (R)-3-Hydroxydodecanoyl-[acyl-carrier protein] + NADP+ in the cytosol. 3-oxoacyl-[acyl-carrier-protein] reductase (n-C12:0) (EC 2.3.1.86), encoded by NP_389080.1 or NP_389569.2 or NP_389732.1.
- (R)-3-Hydroxydodecanoyl-[acyl-carrier protein] -> H2O + Trans-Dodec-2-enoyl-[acyl-carrier protein] in the cytosol. 3-hydroxyacyl-[acyl-carrier-protein] dehydratase (n-C12:0) (EC 4.2.1.59), no gene assigned.
- H+ + NADH + Trans-Dodec-2-enoyl-[acyl-carrier protein] -> Dodecanoyl-ACP (n-C12:0ACP) + NAD+ in the cytosol. Enoyl-[acyl-carrier-protein] reductase (NADH) (n-C12:0) (EC 2.3.1.-), encoded by NP_390557.1.
- Dodecanoyl-ACP (n-C12:0ACP) + H+ + Malonyl-[acyl-carrier protein] -> 3-Oxotetradecanoyl-[acyl-carrier protein] + Acyl carrier protein + CO2 in the cytosol. 3-oxoacyl-[acyl-carrier-protein] synthase (n-C14:0) (EC 2.3.1.86), encoded by NP_389594.2 or NP_390087.1.
- 3-Oxotetradecanoyl-[acyl-carrier protein] + H+ + NADPH <-> (R)-3-Hydroxytetradecanoyl-[acyl-carrier protein] + NADP+ in the cytosol. 3-oxoacyl-[acyl-carrier-protein] reductase (n-C14:0) (EC 2.3.1.86), encoded by NP_389080.1 or NP_389569.2 or NP_389732.1.
- (R)-3-Hydroxytetradecanoyl-[acyl-carrier protein] -> H2O + Trans-Tetradec-2-enoyl-[acyl-carrier protein] in the cytosol. 3-hydroxyacyl-[acyl-carrier-protein] dehydratase (n-C14:0) (EC 4.2.1.59), no gene assigned.
- H+ + NADH + Trans-Tetradec-2-enoyl-[acyl-carrier protein] -> Myristoyl-ACP (n-C14:0ACP) + NAD+ in the cytosol. Enoyl-[acyl-carrier-protein] reductase (NADH) (n-C14:0) (EC 2.3.1.-), encoded by NP_390557.1.
- H+ + Malonyl-[acyl-carrier protein] + Myristoyl-ACP (n-C14:0ACP) -> 3-Oxohexadecanoyl-[acyl-carrier protein] + Acyl carrier protein + CO2 in the cytosol. 3-oxoacyl-[acyl-carrier-protein] synthase (n-C16:0) (EC 2.3.1.86), encoded by NP_389594.2 or NP_390087.1.
- 3-Oxohexadecanoyl-[acyl-carrier protein] + H+ + NADPH <-> R-3-hydroxypalmitoyl-[acyl-carrier protein] + NADP+ in the cytosol. 3-oxoacyl-[acyl-carrier-protein] reductase (n-C16:0) (EC 2.3.1.86), encoded by NP_389080.1 or NP_389569.2 or NP_389732.1.
- R-3-hydroxypalmitoyl-[acyl-carrier protein] -> H2O + Trans-Hexadec-2-enoyl-[acyl-carrier protein] in the cytosol. 3-hydroxyacyl-[acyl-carrier-protein] dehydratase (n-C16:0) (EC 4.2.1.59), no gene assigned.
- H+ + NADH + Trans-Hexadec-2-enoyl-[acyl-carrier protein] -> NAD+ + Palmitoyl-ACP (n-C16:0ACP) in the cytosol. Enoyl-[acyl-carrier-protein] reductase (NADH) (n-C16:0) (EC 1.3.1.9), encoded by NP_390557.1.
- H+ + Malonyl-[acyl-carrier protein] + Palmitoyl-ACP (n-C16:0ACP) -> 3-Oxooctadecanoyl-[acyl-carrier protein] + Acyl carrier protein + CO2 in the cytosol. 3-oxoacyl-[acyl-carrier-protein] synthase (n-C18:0) (EC 2.3.1.41), encoded by NP_389594.2 or NP_390087.1.
- 3-Oxooctadecanoyl-[acyl-carrier protein] + H+ + NADPH <-> (R)-3-Hydroxyoctadecanoyl-[acyl-carrier protein] + NADP+ in the cytosol. 3-oxoacyl-[acyl-carrier-protein] reductase (n-C18:0) (EC 1.1.1.100), encoded by NP_389080.1 or NP_389569.2 or NP_389732.1.
- (R)-3-Hydroxyoctadecanoyl-[acyl-carrier protein] -> H2O + Trans-octadec-2-enoyl-[acyl-carrier protein] in the cytosol. 3-hydroxyacyl-[acyl-carrier-protein] dehydratase (n-C18:0) (EC 4.2.1.61), no gene assigned.
- H+ + NADH + Trans-octadec-2-enoyl-[acyl-carrier protein] -> NAD+ + Octadecanoyl-ACP (n-C18:0ACP) in the cytosol. Enoyl-[acyl-carrier-protein] reductase (NADH) (n-C18:0) (EC 1.3.1.9), encoded by NP_390557.1.
- Acyl carrier protein + ATP + Tetradecanoate (n-C14:0) -> AMP + Myristoyl-ACP (n-C14:0ACP) + Diphosphate in the cytosol. Acyl-[acyl-carrier-protein] synthetase (n-C14:0) (EC 6.2.1.20), encoded by NP_389286.2.
- Acyl carrier protein + ATP + Tetradecenoate (n-C14:1) -> AMP + Diphosphate + Cis-tetradec-7-enoyl-[acyl-carrier protein] (n-C14:1) in the cytosol. Acyl-[acyl-carrier-protein] synthetase  (n-C14:1) (EC 6.2.1.20), encoded by NP_389286.2.
- H+ + Malonyl-[acyl-carrier protein] + Cis-tetradec-7-enoyl-[acyl-carrier protein] (n-C14:1) -> 3-oxo-cis-palm-9-eoyl-[acyl-carrier protein] + Acyl carrier protein + CO2 in the cytosol. 3-oxoacyl-[acyl-carrier-protein] synthase (n-C16:1) (EC 2.3.1.41), encoded by NP_389594.2 or NP_390087.1.
- 3-oxo-cis-palm-9-eoyl-[acyl-carrier protein] + H+ + NADPH -> (R)-3-hydroxy-cis-palm-9-eoyl-[acyl-carrier protein] + NADP+ in the cytosol. 3-oxoacyl-[acyl-carrier-protein] reductase (n-C16:1) (EC 1.1.1.100), encoded by NP_389080.1 or NP_389569.2 or NP_389732.1.
- (R)-3-hydroxy-cis-palm-9-eoyl-[acyl-carrier protein] -> H2O + Trans-3-cis-9-palmitoleoyl-[acyl-carrier protein] in the cytosol. 3-hydroxyacyl-[acyl-carrier-protein] dehydratase (n-C16:1) (EC 4.2.1.61), no gene assigned.
- H+ + NADH + Trans-3-cis-9-palmitoleoyl-[acyl-carrier protein] -> Cis-hexadec-9-enoyl-[acyl-carrier protein] (n-C16:1) + NAD+ in the cytosol. Enoyl-[acyl-carrier-protein] reductase (NADH) (n-C16:1) (EC 1.3.1.9), encoded by NP_390557.1.
- H+ + Cis-hexadec-9-enoyl-[acyl-carrier protein] (n-C16:1) + Malonyl-[acyl-carrier protein] -> 3-oxo-cis-vacc-11-enoyl-[acyl-carrier protein] + Acyl carrier protein + CO2 in the cytosol. 3-oxoacyl-[acyl-carrier-protein] synthase (n-C18:1) (EC 2.3.1.179), encoded by NP_389594.2 or NP_390087.1.
- 3-oxo-cis-vacc-11-enoyl-[acyl-carrier protein] + H+ + NADPH -> (R)-3-hydroxy-cis-vacc-11-enoyl-[acyl-carrier protein] + NADP+ in the cytosol. 3-oxoacyl-[acyl-carrier-protein] reductase (n-C18:1) (EC 1.1.1.100), encoded by NP_389080.1 or NP_389569.2 or NP_389732.1.
- (R)-3-hydroxy-cis-vacc-11-enoyl-[acyl-carrier protein] -> H2O + Trans-3-cis-11-vacceoyl-[acyl-carrier protein] in the cytosol. 3-hydroxyacyl-[acyl-carrier-protein] dehydratase (n-C18:1) (EC 4.2.1.61), no gene assigned.
- H+ + NADH + Trans-3-cis-11-vacceoyl-[acyl-carrier protein] -> NAD+ + Cis-octadec-11-enoyl-[acyl-carrier protein] (n-C18:1) in the cytosol. Enoyl-[acyl-carrier-protein] reductase (NADH) (n-C18:1) (EC 1.3.1.9), encoded by NP_390557.1.
- Acyl carrier protein + ATP + Hexadecanoate (n-C16:0) -> AMP + Palmitoyl-ACP (n-C16:0ACP) + Diphosphate in the cytosol. Acyl-[acyl-carrier-protein] synthetase  (n-C16:0) (EC 6.2.1.20), encoded by NP_389286.2.
- Acyl carrier protein + ATP + Hexadecenoate (n-C16:1) -> AMP + Cis-hexadec-9-enoyl-[acyl-carrier protein] (n-C16:1) + Diphosphate in the cytosol. Acyl-[acyl-carrier-protein] synthetase  (n-C16:1), encoded by NP_389286.2.
- Acyl carrier protein + ATP + Octadecenoate (n-C18:1) -> AMP + Cis-octadec-11-enoyl-[acyl-carrier protein] (n-C18:1) + Diphosphate in the cytosol. Acyl-[acyl-carrier-protein] synthetase  (n-C18:1), encoded by NP_389286.2.
- Acyl carrier protein + ATP + Octadecanoate (n-C18:0) -> AMP + Octadecanoyl-ACP (n-C18:0ACP) + Diphosphate in the cytosol. Acyl-[acyl-carrier-protein] synthetase  (n-C18:0) (EC 6.2.1.20), encoded by NP_389286.2.
- Acyl carrier protein + ATP + Dodecanoate (n-C12:0) -> AMP + Dodecanoyl-ACP (n-C12:0ACP) + Diphosphate in the cytosol. Acyl-[acyl-carrier-protein] synthetase  (n-C12:0) (EC 6.2.1.), encoded by NP_389286.2.
- Acyl carrier protein + ATP + Decanoate (n-C10:0) -> AMP + Decanoyl-ACP (n-C10:0ACP) + Diphosphate in the cytosol. Acyl-[acyl-carrier-protein] synthetase  (n-C10:0) (EC 6.2.1.20), encoded by NP_389286.2.
- Acyl carrier protein + ATP + Octanoate (n-C8:0) -> AMP + Octanoyl-ACP (n-C8:0ACP) + Diphosphate in the cytosol. Acyl-[acyl-carrier-protein] synthetase  (n-C8:0) (EC 6.2.1.), encoded by NP_389286.2.
- H2O + Octanoyl-ACP (n-C8:0ACP) -> Acyl carrier protein + H+ + Octanoate (n-C8:0) in the cytosol. Fatty-acyl-ACP hydrolase (EC 3.1.2.21), no gene assigned.
- 2 D-Alanine + ATP <-> ADP + D-Alanyl-D-alanine + H+ + Phosphate in the cytosol. D-alanine-D-alanine ligase (reversible) (EC 6.3.2.4), encoded by NP_388337.1.
- D-Alanyl-D-alanine + ATP + UDP-N-acetylmuramoyl-L-alanyl-D-gamma-glutamyl-meso-2,6-diaminopimelate -> ADP + H+ + Phosphate + UDP-N-acetylmuramoyl-L-alanyl-D-glutamyl-meso-2,6-diaminopimeloyl-D-alanyl-D-alanine in the cytosol. UDP-N-acetylmuramoyl-L-alanyl-D-glutamyl-meso-2,6-diaminopimeloyl-D-alanyl-D-alanine synthetase (EC 6.3.2.10), encoded by NP_388338.1.
- Undecaprenyl phosphate + UDP-N-acetylmuramoyl-L-alanyl-D-glutamyl-meso-2,6-diaminopimeloyl-D-alanyl-D-alanine -> Undecaprenyl-diphospho-N-acetylmuramoyl-L-alanyl-D-glutamyl-meso-2,6-diaminopimeloyl-D-alanyl-D-alanine + UMP in the cytosol. Phospho-N-acetylmuramoyl-pentapeptide-transferase (meso-2,6-diaminopimelate) (EC 2.7.8.13), encoded by NP_389402.2.
- UDP-N-acetyl-D-glucosamine + Undecaprenyl-diphospho-N-acetylmuramoyl-L-alanyl-D-glutamyl-meso-2,6-diaminopimeloyl-D-alanyl-D-alanine -> H+ + Undecaprenyl-diphospho-N-acetylmuramoyl-(N-acetylglucosamine)-L-ala-D-glu-meso-2,6-diaminopimeloyl-D-ala-D-ala + UDP in the cytosol. UDP-N-acetylglucosamine-N-acetylmuramyl-(pentapeptide)pyrophosphoryl-undecaprenol N-acetylglucosamine transferase (EC 2.4.1.227), encoded by NP_389218.2 or NP_389405.2.
- Undecaprenyl-diphospho-N-acetylmuramoyl-(N-acetylglucosamine)-L-ala-D-glu-meso-2,6-diaminopimeloyl-D-ala-D-ala [cytosol] <-> Undecaprenyl-diphospho-N-acetylmuramoyl-(N-acetylglucosamine)-L-ala-D-glu-meso-2,6-diaminopimeloyl-D-ala-D-ala [extracellular space]. PBP substrate translocator, encoded by NP_389409.2.
- Two linked disacharide pentapeptide murein units (uncrosslinked, middle of chain) + Undecaprenyl-diphospho-N-acetylmuramoyl-(N-acetylglucosamine)-L-ala-D-glu-meso-2,6-diaminopimeloyl-D-ala-D-ala -> H+ + Three linked disacharide pentapeptide murein units (uncrosslinked, middle of chain) + Undecaprenyl diphosphate in the extracellular space. Murein polymerizing transglycosylase 2 (three linked units), encoded by NP_390113.1.
- Three linked disacharide pentapeptide murein units (uncrosslinked, middle of chain) -> 2 D-Alanine + Three disacharide linked murein units (pentapeptide crosslinked tetrapeptide (A2pm->D-ala) tetrapeptide corsslinked tetrapeptide (A2pm->D-ala)) (middle of chain) in the extracellular space. Murein crosslinking transpeptidase 1A:(A2pm->D-ala) (periplasm), encoded by NP_390113.1.
- H2O + Three disacharide linked murein units (pentapeptide crosslinked tetrapeptide (A2pm->D-ala) tetrapeptide corsslinked tetrapeptide (A2pm->D-ala)) (middle of chain) -> D-Alanine + Three disacharide linked murein units (tetrapeptide crosslinked tetrapeptide (A2pm->D-ala) & tetrapeptide corsslinked tetrapeptide (A2pm->D-ala)) (middle of chain) in the extracellular space. Murein D,D-carboxypeptidase (murein5px4px4p) (periplasm) (EC 3.4.16.4), encoded by NP_390229.1.
- 2 Undecaprenyl-diphospho-N-acetylmuramoyl-(N-acetylglucosamine)-L-ala-D-glu-meso-2,6-diaminopimeloyl-D-ala-D-ala -> 2 H+ + Two linked disacharide pentapeptide murein units (uncrosslinked, middle of chain) + 2 Undecaprenyl diphosphate in the extracellular space. Murein polymerizing transglycosylase, encoded by NP_390113.1.
- Two linked disacharide pentapeptide murein units (uncrosslinked, middle of chain) -> D-Alanine + Two disacharide linked murein units, pentapeptide crosslinked tetrapeptide (A2pm->D-ala) (middle of chain) in the extracellular space. Murein crosslinking transpeptidase 1A:(A2pm->D-ala) (periplasm), encoded by NP_390113.1.
- H2O + Two disacharide linked murein units, pentapeptide crosslinked tetrapeptide (A2pm->D-ala) (middle of chain) -> D-Alanine + Two disacharide linked murein units, tetrapeptide corsslinked tetrapeptide (A2pm->D-ala) (middle of chain) in the extracellular space. Murein D,D-carboxypeptidase (murein5px4p) (periplasm) (EC 3.4.16.4), encoded by NP_390229.1.
- Two linked disacharide pentapeptide murein units (uncrosslinked, middle of chain) -> D-Alanyl-D-alanine + Two disacharide linked murein units, pentapeptide corsslinked tripeptide (A2pm->A2pm) (middle of chain) in the extracellular space. Murein crosslinking transpeptidase 1B:(A2pm->A2pm) (periplasm), encoded by NP_390113.1.
- H2O + Two linked disacharide pentapeptide murein units (uncrosslinked, middle of chain) -> D-Alanine + Two linked disacharide pentapeptide and tetrapeptide murein units (uncrosslinked, middle of chain) in the extracellular space. Murein D,D-carboxypeptidase (murein5p5p) (periplasm) (EC 3.4.16.4), encoded by NP_390229.1.
- H2O + Two linked disacharide pentapeptide and tetrapeptide murein units (uncrosslinked, middle of chain) -> D-Alanine + Two linked disacharide tetrapeptide murein units (uncrosslinked, middle of chain) in the extracellular space. Murein D,D-carboxypeptidase (murein5p4p) (periplasm) (EC 3.4.16.4), encoded by NP_390229.1.
- Decanoyl-CoA (n-C10:0CoA) + H2O -> CoA + Decanoate (n-C10:0) + H+ in the cytosol. Fatty-acid-CoA thioesterase (decanoate) (EC 3.1.2.2), no gene assigned.
- H2O + Tetradecanoyl-CoA (n-C14:0CoA) -> CoA + H+ + Tetradecanoate (n-C14:0) in the cytosol. Fatty-acid-CoA thioesterase (tetradecanoate) (EC 3.1.2.2), encoded by NP_389186.2.
- H2O + Palmitoyl-CoA (n-C16:0CoA) -> CoA + H+ + Hexadecanoate (n-C16:0) in the cytosol. Fatty-acid-CoA thioesterase (hexadecanoate) (EC 3.1.2.22), encoded by NP_389186.2.
- ATP [cytosol] + CoA [cytosol] + H+ [periplasm] + Tetradecenoate (n-C14:1) [periplasm] -> AMP [cytosol] + H+ [cytosol] + Diphosphate [cytosol] + Tetradecenoyl-CoA (n-C14:1CoA) [cytosol]. Fatty-acid-CoA ligase (tetradecenoate transport via vectoral Co-A coupling), no gene assigned.
- H2O + Tetradecenoyl-CoA (n-C14:1CoA) -> CoA + H+ + Tetradecenoate (n-C14:1) in the cytosol. Fatty-acid-CoA thioesterase (tetradecenoate), no gene assigned.
- ATP [cytosol] + CoA [cytosol] + H+ [periplasm] + Hexadecenoate (n-C16:1) [periplasm] -> AMP [cytosol] + H+ [cytosol] + Hexadecenoyl-CoA (n-C16:1CoA) [cytosol] + Diphosphate [cytosol]. Fatty-acid-CoA ligase (hexadecenoate transport via vectoral Co-A coupling), no gene assigned.
- H2O + Hexadecenoyl-CoA (n-C16:1CoA) -> CoA + H+ + Hexadecenoate (n-C16:1) in the cytosol. Fatty-acid-CoA thioesterase (hexadecenoate), encoded by NP_389186.2.
- Acetyl-CoA + D-Glucosamine 1-phosphate -> N-Acetyl-D-glucosamine 1-phosphate + CoA + H+ in the cytosol. Glucosamine-1-phosphate N-acetyltransferase (EC 2.3.1.157), encoded by NP_387931.1.
- N-Acetyl-D-glucosamine 1-phosphate + H+ + UTP -> Diphosphate + UDP-N-acetyl-D-glucosamine in the cytosol. UDP-N-acetylglucosamine diphosphorylase (EC 2.7.7.23), encoded by NP_387931.1.
- Phosphoenolpyruvate + UDP-N-acetyl-D-glucosamine -> Phosphate + UDP-N-acetyl-3-O-(1-carboxyvinyl)-D-glucosamine in the cytosol. UDP-N-acetylglucosamine 1-carboxyvinyltransferase (EC 2.5.1.7), encoded by NP_391557.1 or NP_391591.2.
- H+ + NADPH + UDP-N-acetyl-3-O-(1-carboxyvinyl)-D-glucosamine -> NADP+ + UDP-N-acetylmuramate in the cytosol. UDP-N-acetylenolpyruvoylglucosamine reductase (EC 1.3.1.98), encoded by NP_389406.1.
- L-Alanine + ATP + UDP-N-acetylmuramate -> ADP + H+ + Phosphate + UDP-N-acetylmuramoyl-L-alanine in the cytosol. UDP-N-acetylmuramoyl-L-alanine synthetase (EC 6.3.2.8), encoded by NP_390857.1.
- ATP + D-Glutamate + UDP-N-acetylmuramoyl-L-alanine -> ADP + H+ + Phosphate + UDP-N-acetylmuramoyl-L-alanyl-D-glutamate in the cytosol. UDP-N-acetylmuramoyl-L-alanyl-D-glutamate synthetase (EC 6.3.2.9), encoded by NP_389403.1.
- Meso-2,6-Diaminoheptanedioate + ATP + UDP-N-acetylmuramoyl-L-alanyl-D-glutamate -> ADP + H+ + Phosphate + UDP-N-acetylmuramoyl-L-alanyl-D-gamma-glutamyl-meso-2,6-diaminopimelate in the cytosol. UDP-N-acetylmuramoyl-L-alanyl-D-glutamyl-meso-2,6-diaminopimelate synthetase (EC 6.3.2.13), encoded by NP_389401.1.
- CTP + D-Glucose 1-phosphate + H+ <-> Diphosphate + CDP-glucose in the cytosol. Alpha-D-glucose cytidylyltransferase (EC 2.7.7.33), encoded by NP_388608.1.
- CDP-glucose -> H2O + CDP-4-dehydro-6-deoxy-D-glucose in the cytosol. CDP glucose 4 6 dehydratase (EC 4.2.1.45), no gene assigned.
- H+ + NADH + CDP-4-dehydro-6-deoxy-D-glucose -> H2O + NAD+ + CDP-4-dehydro-3-6-dideoxy-D-glucose in the cytosol. CDP 4 dehydro 6 deoxyglucose reductase, no gene assigned.
- H+ + NADH + CDP-4-dehydro-3-6-dideoxy-D-glucose -> NAD+ + CDP-abequose in the cytosol. CDP abequose synthase, no gene assigned.
- CDP-abequose + Undecaprenyl diphosphate galactose-rhamnose-mannose -> CDP + H+ + Undecaprenyl diphosphate galactose-rhamnose-mannose-abequose in the cytosol. Abequosyl transferase, no gene assigned.
- Acetyl-CoA + Undecaprenyl diphosphate galactose-rhamnose-mannose-abequose -> CoA + Undecaprenyl diphosphate galactose-rhamnose-mannose-abequose-acetyl in the cytosol. O-antigen Acetyl-Transferase, no gene assigned.
- DTTP + D-Glucose 1-phosphate + H+ -> DTDPglucose + Diphosphate in the cytosol. Glucose-1-phosphate thymidylyltransferase (EC 2.7.7.24), encoded by NP_388608.1 or NP_391663.1.
- DTDPglucose -> DTDP-4-dehydro-6-deoxy-D-glucose + H2O in the cytosol. DTDPglucose 4,6-dehydratase (EC 4.2.1.46), encoded by NP_388609.1 or NP_391662.1.
- DTDP-4-dehydro-6-deoxy-D-glucose -> DTDP-4-dehydro-6-deoxy-L-mannose in the cytosol. DTDP-4-dehydrorhamnose 3,5-epimerase (EC 5.1.3.13), encoded by YP_054595.1.
- DTDP-4-dehydro-6-deoxy-L-mannose + H+ + NADPH -> DTDP-L-rhamnose + NADP+ in the cytosol. DTDP-4-dehydrorhamnose reductase (EC 1.1.1.133), encoded by NP_391661.3.
- DTDP-L-rhamnose + Undecaprenyl diphosphate galactose -> DTDP + H+ + Undecaprenyl diphosphate galactose-rhamnose in the cytosol. Rhamnosyl transferase, no gene assigned.
- GDP-D-mannose + Undecaprenyl diphosphate galactose-rhamnose -> GDP + H+ + Undecaprenyl diphosphate galactose-rhamnose-mannose in the cytosol. Mannosyl transferase, no gene assigned.
- D-Glucose 1-phosphate + H+ + UTP -> Diphosphate + UDPglucose in the cytosol. UTP-glucose-1-phosphate uridylyltransferase (irreversible) (EC 2.7.7.9), encoded by NP_389700.1 or NP_390963.1 or NP_391447.1.
- H2O + 2 NAD+ + UDPglucose -> 3 H+ + 2 NADH + UDP-D-glucuronate in the cytosol. UDPglucose 6-dehydrogenase (EC 1.1.1.22), encoded by NP_390964.1 or NP_391438.1.
- D-Fructose 6-phosphate + L-Glutamine -> D-Glucosamine 6-phosphate + L-Glutamate in the cytosol. Glutamine-fructose-6-phosphate transaminase (EC 2.6.1.16), encoded by NP_388059.1.
- D-Glucosamine 1-phosphate <-> D-Glucosamine 6-phosphate in the cytosol. Phosphoglucosamine mutase (EC 5.4.2.10), encoded by NP_388058.1.
- D-Glutamate <-> L-Glutamate in the cytosol. Glutamate racemase (EC 5.1.1.3), encoded by NP_390558.1 or NP_390717.2.
- GDP + H+ + D-Mannose 1-phosphate -> GDP-D-mannose + Phosphate in the cytosol. Mannose-1-phosphate guanylyltransferase (GDP) (EC 2.7.7.22), no gene assigned.
- H2O + Two linked disacharide pentapeptide and tripeptide murein units (uncrosslinked, middle of chain) -> D-Alanine + Two linked disacharide tetrapeptide and tripeptide murein units (uncrosslinked, middle of chain) in the extracellular space. Murein D,D-carboxypeptidase (murein5p3p) (periplasm) (EC 3.4.16.4), encoded by NP_390229.1.
- H2O + 1D-myo-Inositol 1-phosphate -> Myo-Inositol + Phosphate in the cytosol. Myo-inositol 1-phosphatase (EC 3.1.3.25), encoded by NP_389350.1.
- H2O + Undecaprenyl diphosphate -> H+ + Phosphate + Undecaprenyl phosphate in the cytosol. Undecaprenyl-diphosphatase, encoded by NP_390993.1 or NP_391534.1.
- 2 H+ + Undecaprenyl phosphate + UDPgalactose -> UMP + Undecaprenyl diphosphate galactose in the cytosol. Undecaprenol-phosphate galactosephosphotransferase, no gene assigned.

Genes: NP_389080.1, NP_389569.2, NP_389732.1, NP_389594.2, NP_390087.1, NP_389286.2, NP_388337.1, NP_390557.1, NP_389186.2, NP_387931.1, NP_388608.1, NP_391663.1, NP_389700.1, NP_390963.1, NP_391447.1, NP_388059.1, NP_390558.1, NP_390717.2, NP_390113.1, NP_390229.1, NP_389350.1, NP_389402.2, NP_388058.1, YP_054595.1, NP_391661.3, NP_388609.1, NP_391662.1, NP_389401.1, NP_389409.2, NP_391557.1, NP_391591.2, NP_389218.2, NP_389405.2, NP_389403.1, NP_390857.1, NP_389406.1, NP_390993.1, NP_391534.1, NP_390964.1, NP_391438.1, NP_388338.1